bin1 (pavan-kumar-s/community_modelling): starch degradation V
Organism: an organism or community that the file does not name
12 reactions and 6 genes.

reaction | equation | compartment | EC | gene rule | PMID
D-Ribose 1,5-phosphomutase | Ribose 1-phosphate ⇌ ribose-5-phosphate | cytosol | 5.4.2.7, 2.7.5.6 | NODE_1_293277_294629 or NODE_5_105363_106583 | -
alpha-D-Hexose 1-phosphate 1,6-phosphomutase | alpha-D-Hexose 1-phosphate ⇌ alpha-D-Hexose 6-phosphate | cytosol | 5.4.2.2, 2.7.5.1 | NODE_1_293277_294629 | -
1,4-alpha-D-Glucan:orthophosphate alpha-D-glucosyltransferase | Phosphate + Starch → Glucose-1-phosphate + Amylose | cytosol | 2.4.1.1 | NODE_8_214977_217373 or NODE_8_224704_226914 | -
alpha-D-Glucose 1-phosphate 1,6-phosphomutase | Glucose-1-phosphate ⇌ D-glucose-6-phosphate | cytosol | 5.4.2.2, 2.7.5.1 | NODE_1_293277_294629 | -
glycogen phosphorylase | Phosphate + branching glycogen ⇌ Glucose-1-phosphate + glycogen(n-1)branch | cytosol | 2.4.1.1 | NODE_8_214977_217373 or NODE_8_224704_226914 | -
alpha-D-glucose 1,6-phosphomutase | Glucose-1-phosphate ⇌ beta-D-Glucose 6-phosphate | cytosol | 5.4.2.2, 2.7.5.1 | NODE_1_293277_294629 | -
Amylomaltase (maltotriose) | Maltose + Amylotriose ⇌ D-Glucose + Maltotetraose | cytosol | 2.4.1.25, 2.4.1.3 | NODE_8_226928_228961 or NODE_8_210114_211967 | -
Amylomaltase (maltotetraose) | Maltose + Maltotetraose ⇌ D-Glucose + Maltopentaose | cytosol | 2.4.1.25, 2.4.1.3 | NODE_8_226928_228961 or NODE_8_210114_211967 | -
Amylomaltase (maltopentaose) | Maltose + Maltopentaose ⇌ D-Glucose + Maltohexaose | cytosol | 2.4.1.25, 2.4.1.3 | NODE_8_226928_228961 or NODE_8_210114_211967 | -
Amylomaltase (maltohexaose) | Maltose + Maltohexaose ⇌ D-Glucose + Maltoheptaose | cytosol | 2.4.1.25, 2.4.1.3 | NODE_8_226928_228961 or NODE_8_210114_211967 | -
D-Ribose 1,5-phosphomutase | Ribose 1-phosphate ⇌ alpha-D-Ribose 5-phosphate | cytosol | 5.4.2.7, 2.7.5.6 | NODE_1_293277_294629 or NODE_5_105363_106583 | -
R06185 | Phosphate + Dextrin → Glucose-1-phosphate + Amylose | cytosol | 2.4.1.1 | NODE_8_214977_217373 or NODE_8_224704_226914 | -